One subsystem of Oscillatoria-nigro-viridis (paromita98/RECONSTRUCTION-OF-GENOME-SCALE-METABOLIC-MODEL), a genome-scale metabolic model of an organism or community that the file does not name: 4 reactions and 1 gene.

reaction | equation | compartment | EC | gene rule | PMID
(R)-4'-Phosphopantothenate:L-cysteine ligase | CTP + L-Cysteine + 4-phosphopantothenate -> PPi + 2 H+ + CMP + (R)-4'-Phosphopantothenoyl-L-cysteine | cytosol | 6.3.2.5 | NC_019729_1_1780860_1782038 | -
N-[(R)-4'-Phosphopantothenoyl]-L-cysteine carboxy-lyase | H+ + (R)-4'-Phosphopantothenoyl-L-cysteine -> CO2 + Phosphopantetheine | cytosol | 4.1.1.36 | NC_019729_1_1780860_1782038 | -
ATP:pantetheine-4'-phosphate adenylyltransferase | ATP + Phosphopantetheine <-> PPi + Dephospho-CoA | cytosol | 2.7.7.3 | - | -
(R)-4'-Phosphopantothenate:L-cysteine ligase | ATP + L-Cysteine + 4-phosphopantothenate -> PPi + 2 H+ + AMP + (R)-4'-Phosphopantothenoyl-L-cysteine | cytosol | 6.3.2.5 | NC_019729_1_1780860_1782038 | -

Subsystem: coenzyme A biosynthesis III (archaea)